AGORA2 Salmonella enterica subsp enterica serovar Newport str CVM N18486: N-glycan degradation
Organism: Salmonella enterica subsp enterica serovar Newport str CVM N18486
8 reactions and 9 genes.

- alpha-L-Fucoside + H2O ⇌ L-fucose + alcohol in the cytosol. alpha-L-fucoside fucohydrolase, encoded by WP_000024788.1.
- CMP-N-acetyl-beta-neuraminate(2-) + alpha-N-acetylneuraminosyl-(2->3)-beta-D-galactosyl-(1->4)-beta-D-glucosylceramide(1-) ⇌ CMP + GD3 + H+ in the cytosol. CMP-N-acetylneuraminate:alpha-N-acetylneuraminyl-2,3-beta-D-galactoside alpha-2,8-N-acetylneuraminyltransferase, encoded by WP_000348076.1 or SEEN486_RS11570.
- alpha-N-Acetylneuraminyl-2,3-beta-D-galactosyl-R + CMP-N-acetyl-beta-neuraminate(2-) ⇌ alpha-N-Acetylneuraminyl-2,8-alpha-N-acetylneuraminyl-2,3-beta-D- galactosyl-R + CMP + H+ in the cytosol. CMP-N-acetylneuraminate:alpha-N-acetylneuraminyl-2,3-beta-D-galactoside alpha-2,8-N-acetylneuraminyltransferase, encoded by SEEN486_RS11570 or WP_000348076.1.
- N-acetylneuraminate + GT1b ⇌ GQ1 + H2O in the cytosol. Acylneuraminyl hydrolase, encoded by WP_000871555.1 or SEEN486_RS05095.
- N-acetylneuraminate + D-galactosyl-N-acylsphingosine + H+ ⇌ N-Acetylneuraminyl-Galactosylceramide + H2O in the cytosol. Acylneuraminyl hydrolase, encoded by WP_000871555.1 or SEEN486_RS05095.
- D-galactopyranose 1-phosphate + H2O ⇌ L-Galactose + phosphate in the cytosol. beta-L-galactose-1-phosphate phosphohydrolase, encoded by WP_000840121.1.
- Dolichyl phosphate D-mannose, human liver homolog + 10 H2O ⇌ dolichyl phosphate(2-) + 10 H+ + 10 D-Mannose in the cytosol. Dolichyl-beta-D-mannosyl-phosphate dolichylphosphohydrolase, encoded by WP_000595624.1.
- D-Galactosyl-1,4-beta-D-glucosyl-R + UDP-D-galactose(2-) ⇌ D-Galactosyl-1,3-beta-D-galactosyl-1,4-beta-D-glucosyl-R + H+ + UDP in the cytosol. UDP-alpha-D-galactose:D-galactosyl-(1->4)-beta-D-glucosyl-R 3-beta-galactosyltransferase, encoded by WP_000741216.1 or SEEN486_RS10540.